Biotin metabolism - Pseudomonas sp. NBB
KEGG pathway psnd00780
Organism: Pseudomonas sp. NBB (Prokaryotes > Bacteria > other Gammaproteobacteria > Pseudomonas)
Genes are placed on KEGG's reference pathway by orthology. The organism may not use every step.
Only part of this genome's gene assignments is listed here.
Class: Metabolism > Metabolism of cofactors and vitamins

[Reactions]
  Malonyl-[acyl-carrier protein] => Malonyl-[acp] methyl ester. S-Adenosyl-L-methionine + Malonyl-[acyl-carrier protein] <=> S-Adenosyl-L-homocysteine + Malonyl-[acp] methyl ester (R09543, EC 2.1.1.197). Catalysed by malonyl-CoA O-methyltransferase: bioC (NY023_01830).
  Malonyl-[acp] methyl ester => 3-Ketoglutaryl-[acp] methyl ester. Malonyl-[acp] methyl ester + Malonyl-[acyl-carrier protein] <=> 3-Ketoglutaryl-[acp] methyl ester + CO2 + Acyl-carrier protein (R10115, EC 2.3.1.179, 2.3.1.41). Catalysed by 3-oxoacyl-[acyl-carrier-protein] synthase I: fabB (NY023_18770); 3-oxoacyl-[acyl-carrier-protein] synthase II: fabF (NY023_08045).
  Glutaryl-[acp] methyl ester => 3-Ketopimeloyl-[acp] methyl ester. Glutaryl-[acp] methyl ester + Malonyl-[acyl-carrier protein] <=> 3-Ketopimeloyl-[acp] methyl ester + CO2 + Acyl-carrier protein (R10119, EC 2.3.1.179, 2.3.1.41). Catalysed by 3-oxoacyl-[acyl-carrier-protein] synthase I: fabB; 3-oxoacyl-[acyl-carrier-protein] synthase II: fabF.
  7,8-Diaminononanoate => Dethiobiotin. ATP + 7,8-Diaminononanoate + CO2 <=> ADP + Orthophosphate + Dethiobiotin (R03182, EC 6.3.3.3). Catalysed by dethiobiotin synthetase: bioD (NY023_01835).
  Dethiobiotin => Biotin. Dethiobiotin + Sulfur donor + 2 S-Adenosyl-L-methionine + 2 e- + 2 H+ <=> Biotin + 2 L-Methionine + 2 5'-Deoxyadenosine (R01078, EC 2.8.1.6). Catalysed by biotin synthase: bioB (NY023_01815).
  8-Amino-7-(carboxyamino)nonanoate => Dethiobiotin. 8-Amino-7-(carboxyamino)nonanoate + ATP <=> Dethiobiotin + ADP + Orthophosphate (R12934, EC 6.3.3.3). Catalysed by dethiobiotin synthetase: bioD.
  Biotin => Biotinyl-5'-AMP. ATP + Biotin <=> Diphosphate + Biotinyl-5'-AMP (R01074, EC 6.3.4.15). Catalysed by BirA family transcriptional regulator, biotin operon repressor / biotin---[acetyl-CoA-carboxylase] ligase: birA (NY023_02215).
  Biotinyl-5'-AMP => Holo-[carboxylase]. Biotinyl-5'-AMP + Apo-[carboxylase] <=> AMP + Holo-[carboxylase] (R05145, EC 6.3.4.15). Catalysed by BirA family transcriptional regulator, biotin operon repressor / biotin---[acetyl-CoA-carboxylase] ligase: birA.
